SRR9220022.asm1 (Gibbons-Lab/2021_microbiome_course_data): Lipid Metabolism
Organism: an organism or community that the file does not name
12 reactions and 8 genes.
The model file names no subsystems; reactions are grouped by the subsystem or pathway that their identifiers have in BiGG, VMH, KEGG or MetaCyc, so a group may be only a fragment of its pathway.

1. 3-Methyl-2-oxopentanoate:lipoamide oxidoreductase(decarboxylating and acceptor-2-methylpropanoylating) (3M2OPLOXRD), EC 1.2.4.4
   (S)-3-Methyl-2-oxopentanoate + H+ + Lipoamide → S-(2-Methylbutanoyl)-dihydrolipoamide + CO2  (cytosol)
   Genes: k141_972_37 and k141_972_38

2. S-2-methylbutanoyl-CoA enzyme N6-dihydrolipoyllysine (BKDC1)
   S-(2-Methylbutanoyl)-dihydrolipoamide + CoA ⇌ 2-Methylbutanoyl-CoA + Dihydrolipoamide  (cytosol)
   Genes: k141_262_65

3. 2-methylpropanoyl-CoA enzyme N6-dihydrolipoyllysine (AT_MBD2)
   Dihydrolipoamide + Isobutyryl-CoA ⇌ S-(2-Methylpropanoyl)-dihydrolipoamide + CoA + H+  (cytosol)
   Genes: k141_262_65

4. Alkaline phosphatase (ALKP_1)
   Dihydroxyacetone phosphate + H2O → Dihydroxyacetone + Phosphate  (cytosol)
   Genes: k141_183_15

5. BKDA2
   3-Methyl-2-oxobutanoate + Lipoamide → S-(2-Methylpropanoyl)-dihydrolipoamide + CO2  (cytosol)
   Genes: k141_972_37 and k141_972_38

6. Glycerate kinase (GLYCK_1)
   ATP + (R)-Glycerate → 3-Phospho-D-glycerate + ADP + H+  (cytosol)
   Genes: k141_512_54

7. Glycerophosphodiester phosphodiesterase (Glycerophosphocholine) (GPDDA1_1)
   Sn-Glycero-3-phosphocholine + H2O → Choline + Glycerol 3-phosphate + H+  (extracellular space)
   Genes: k141_1440_7

8. Glycerophosphodiester phosphodiesterase (Glycerophosphoethanolamine) (GPDDA2_1)
   Glycerophosphoglycerol + H2O → Glycerol 3-phosphate + Glycerol + H+  (extracellular space)
   Genes: k141_1440_7

9. Glycerophosphodiester phosphodiesterase (Glycerophosphoserine) (GPDDA3_1)
   Glycerophosphoserine + H2O → Glycerol 3-phosphate + H+ + L-Serine  (extracellular space)
   Genes: k141_1440_7

10. Glycerophosphodiester phosphodiesterase (Glycerophosphoglycerol) (GPDDA4_1)
   Glycerophosphoglycerol [extracellular space] + H2O [cytosol] → Glycerol 3-phosphate [cytosol] + Glycerol [cytosol] + H+ [cytosol]
   Genes: k141_1440_7

11. Glycerol kinase (reversible) (GLYK1)
   ATP + Glycerol → ADP + Glycerol 3-phosphate + H+  (cytosol)
   Genes: k141_597_180

12. NAD diphosphatase, peroxisomal (NADDPp_1)
   H2O + NAD+ ⇌ AMP + NMN + 2 H+  (cytosol)
   Genes: k141_533_49